One subsystem of iEde2091 (ssbio/E_dermatitidis_model), a genome-scale metabolic model of an organism or community that the file does not name: 13 reactions.
The model file names no subsystems; reactions are grouped by the subsystem or pathway that their identifiers have in BiGG, VMH, KEGG or MetaCyc, so a group may be only a fragment of its pathway.

- Sphingosine 1-phosphate <-> Phosphoethanolamine + 2-trans-Hexadecenal in the cytosol. rxn03458, no gene assigned.
- Sphinganine 1-phosphate <-> Phosphoethanolamine + Hexadecanal in the cytosol. Sphinganine-1-phosphate pamlmitaldehyde-lyase, no gene assigned.
- H2O + Dihydroceramide -> Fatty acid + Sphinganine in the cytosol. N-acylsphingosine amidohydrolase, no gene assigned.
- H2O + Sphinganine 1-phosphate <-> Phosphate + Sphinganine in the cytosol. 3-sn-phosphatidate phosphohydrolase, no gene assigned.
- 2 H+ + O2 + 2 Ferrocytochrome b5 + Sphinganine -> H2O + 2 Ferricytochrome b5 + Phytosphingosine in the cytosol. Sphinganine, NADPH: oxygen oxidoreductase (4-hydroxylating), no gene assigned.
- H2O + Sphingosine 1-phosphate <-> Phosphate + Sphingoid in the cytosol. 3-sn-phosphatidate phosphohydrolase, no gene assigned.
- H2O + Ceramide phosphate <-> Phosphate + Ceramide in the cytosol. 3-sn-phosphatidate phosphohydrolase, no gene assigned.
- UDP-glucose + Ceramide <-> UDP + Glucocerebroside in the cytosol. UDPglucose:N-acylsphingosine D-glucosyltransferase, no gene assigned.
- 2 H+ + O2 + 2 Ferrocytochrome b5 + Dihydroceramide -> H2O + 2 Ferricytochrome b5 + Ceramide II in the cytosol. Dihydroceramide, NADPH: oxygen oxidoreductase (4-hydroxylating), no gene assigned.
- H2O + Ceramide II -> Fatty acid + Phytosphingosine in the cytosol. Phytoceramide amidohydrolase, no gene assigned.
- L-Serine + Palmitoyl-CoA -> CoA + CO2 + 3-Dehydrosphinganine in the cytosol. Palmitoyl-CoA:L-serine C-palmitoyltransferase (decarboxylating), no gene assigned.
- H2O + Digalactosylceramide <-> Galactose + Cerebroside in the extracellular space. Digalactosylceramide galactohydrolase, no gene assigned.
- H2O + LacCer <-> Galactose + Glucocerebroside in the extracellular space. beta-D-Galactosyl-1,4-beta-D-glucosylceramide galactohydrolase, no gene assigned.

Subsystem: Sphingolipid metabolism